One subsystem of Lactobacillus helveticus DPC 4571 (Tjmoutinho/Lactobacillus), a genome-scale metabolic model of Lactobacillus helveticus DPC 4571: 6 reactions and 1 gene.
The model file names no subsystems; reactions are grouped by the subsystem or pathway that their identifiers have in BiGG, VMH, KEGG or MetaCyc, so a group may be only a fragment of its pathway.

1. Hexanoyl-CoA:acetyl-CoA C-acyltransferase, EC 2.3.1.16
   Acetyl-CoA + Hexanoyl-CoA <-> CoA + 3-Oxooctanoyl-CoA  (cytosol)
   Genes: 405566_._6_._peg_._687

2. Octanoyl-CoA:acetyl-CoA C-acyltransferase, EC 2.3.1.16
   Acetyl-CoA + Octanoyl-CoA <-> CoA + 3-Oxodecanoyl-CoA  (cytosol)
   Genes: 405566_._6_._peg_._687

3. myristoyl-CoA:acetylCoA C-myristoyltransferase, EC 2.3.1.155, 2.3.1.16
   Acetyl-CoA + Myristoyl-CoA <-> CoA + 3-Oxopalmitoyl-CoA  (cytosol)
   Genes: 405566_._6_._peg_._687

4. Decanoyl-CoA:acetyl-CoA C-acyltransferase, EC 2.3.1.16
   Acetyl-CoA + Decanoyl-CoA <-> CoA + 3-Oxododecanoyl-CoA  (cytosol)
   Genes: 405566_._6_._peg_._687

5. butanoyl-CoA:acetyl-CoA C-butanoyltransferase, EC 2.3.1.16, 2.3.1.9
   Acetyl-CoA + Butyryl-CoA <-> CoA + 3-Oxohexanoyl-CoA  (cytosol)
   Genes: 405566_._6_._peg_._687 or 405566_._6_._peg_._687

6. Lauroyl-CoA:acetyl-CoA C-acyltransferase, EC 2.3.1.16
   Acetyl-CoA + Lauroyl-CoA <-> CoA + 3-Oxotetradecanoyl-CoA  (cytosol)
   Genes: 405566_._6_._peg_._687

Subsystem: Fatty acid elongation